A KEGG organism pathway
Organism: Lacticaseibacillus rhamnosus LOCK908 (Prokaryotes > Bacteria > Bacilli > Lacticaseibacillus)
Genes are placed on KEGG's reference pathway by orthology. The organism may not use every step.

## Reactions
L-Selenocysteine => L-Alanine + Hydrogen selenide. L-Selenocysteine + Reduced acceptor <=> Hydrogen selenide + L-Alanine + Acceptor (R03599, EC 4.4.1.16). Catalysed by cysteine desulfurase / selenocysteine lyase: LOCK908_1252.
L-Seryl-tRNA(Sec) + Selenophosphoric acid => L-Selenocysteinyl-tRNA(Sec). L-Seryl-tRNA(Sec) + Selenophosphoric acid <=> L-Selenocysteinyl-tRNA(Sec) + Orthophosphate (R08219, EC 2.9.1.1). Catalysed by L-seryl-tRNA(Ser) seleniumtransferase: LOCK908_2792.
L-Selenocystathionine => Selenohomocysteine. L-Selenocystathionine + H2O <=> Selenohomocysteine + Ammonia + Pyruvate (R04941, EC 4.4.1.13). Catalysed by cysteine-S-conjugate beta-lyase: LOCK908_0565; cysteine-S-conjugate beta-lyase: LOCK908_0922, LOCK908_0342, LOCK908_0468.
Selenohomocysteine => L-Selenomethionine. Selenohomocysteine + 5-Methyltetrahydropteroyltri-L-glutamate <=> L-Selenomethionine + Tetrahydropteroyltri-L-glutamate (R09365, EC 2.1.1.14). Catalysed by 5-methyltetrahydropteroyltriglutamate--homocysteine methyltransferase: LOCK908_0587.
L-Selenomethionine => Selenomethionyl-tRNA(Met). ATP + L-Selenomethionine + tRNA(Met) <=> AMP + Diphosphate + Selenomethionyl-tRNA(Met) (R04773, EC 6.1.1.10). Catalysed by methionyl-tRNA synthetase: LOCK908_2667.
Selenite => Hydrogen selenide. Hydrogen selenide + 3 NADP+ + 3 H2O <=> Selenite + 3 NADPH + 5 H+ (R03596, EC 1.8.1.9). Catalysed by thioredoxin reductase (NADPH): LOCK908_0985.
Methylselenic acid => Methaneselenol. 2 NADPH + 2 H+ + Methylselenic acid <=> 2 NADP+ + 2 H2O + Methaneselenol (R09372, EC 1.8.1.9). Catalysed by thioredoxin reductase (NADPH): LOCK908_0985.

This pathway is Selenocompound metabolism - Lacticaseibacillus rhamnosus LOCK908.
KEGG pathway lrc00450
Class: Metabolism > Metabolism of other amino acids
